BiGGr 562_16323: Reactions with no subsystem (part 3 of 4)
Organism: Escherichia coli (genome 562.16323)
579 reactions and 252 genes.

- O-acetyl-rhamanosyl-N-acetylglucosamyl-undecaprenyl diphosphate + UDP-alpha-D-glucose(2-) → Glucosyl-O-acetyl-rhamanosyl-N-acetylglucosamyl-undecaprenyl diphosphate + hydron + UDP(3-) in the cytosol. Glucosyltransferase I (LPS O16 antigen biosynthesis), encoded by GAP.
- Glucosyl-O-acetyl-rhamanosyl-N-acetylglucosamyl-undecaprenyl diphosphate + UDP-alpha-D-galactofuranose(2-) → Galactofuranosyl-glucosyl-O-acetyl-rhamanosyl-N-acetylglucosamyl-undecaprenyl diphosphate + hydron + UDP(3-) in the cytosol. Galactofuranosyltransferase (LPS O16 antigen biosynthesis), encoded by GAP.
- Galactofuranosyl-glucosyl-O-acetyl-rhamanosyl-N-acetylglucosamyl-undecaprenyl diphosphate + UDP-alpha-D-glucose(2-) → hydron + O16 antigen undecaprenyl diphosphate + UDP(3-) in the cytosol. Glucosyltransferase II (LPS O16 antigen biosynthesis), no gene assigned.
- Poly-?-1,6-N-acetyl-D-glucosamine + UDP(3-) ⇌ UDP-N-acetyl-alpha-D-glucosamine(2-) in the cytosol. Poly-?-1,6-N-acetyl-D-glucosamine synthase, encoded by BPCIENNM_03208 and BPCIENNM_03207.
- H2O + Tetradecanoyl-phosphate (n-C14:0) → 2 hydron + phosphate + tetradecanoate in the cytosol. Acylphosphatase (C14:0), encoded by BPCIENNM_03318.
- PE(0:0/14:0) + ATP(4-) + tetradecanoate → adenosine 5'-monophosphate(2-) + Phosphatidylethanolamine (ditetradecanoyl, n-C14:0) + diphosphate(3-) in the cytosol. 2-acyl-glycerophospho-ethanolamine acyltransferase (n-C14:0), encoded by BPCIENNM_01146.
- 2-Acyl-sn-glycero-3-phosphoglycerol (n-C14:0) + ATP(4-) + tetradecanoate → adenosine 5'-monophosphate(2-) + Phosphatidylglycerol (ditetradecanoyl, n-C14:0) + diphosphate(3-) in the cytosol. 2-acyl-glycerophospho-glycerol acyltransferase (n-C14:0), encoded by BPCIENNM_01146.
- 2-Acyl-sn-glycero-3-phosphoglycerol (n-C14:0) + Phosphatidylglycerol (ditetradecanoyl, n-C14:0) → Acyl phosphatidylglycerol (n-C14:0) + sn-glycero-3-phosphoglycerol(1-) in the cytosol. Lysophospholipase L2 (acyltransferase, 2-acyl-glycerophosphoglycerol, n-C14:0), encoded by BPCIENNM_00198.
- PE(0:0/14:0) + Phosphatidylglycerol (ditetradecanoyl, n-C14:0) → Acyl phosphatidylglycerol (n-C14:0) + glycerophosphatidylethanolamine in the cytosol. Lysophospholipase L2 (acyltransferase, 2-acyl-glycerophosphoethanolamine, n-C14:0), encoded by BPCIENNM_00198.
- L-cysteine zwitterion + SufSE sulfur acceptor complex → L-alanine + SufSE with bound sulfur in the cytosol. SUF Cysteine desulfuration, encoded by BPCIENNM_02482 and BPCIENNM_02483.
- FADH2(2-) + 2 Ferrichrome → FAD + 2 iron(2+) + 2 Ferrichrome minus Fe(III) + 2 hydron in the cytosol. Ferrichrome reductase, no gene assigned.
- 2 Aerobactin + FADH2(2-) → 2 aerobactinate(3-) + FAD + 2 iron(2+) + 2 hydron in the cytosol. Aerobactin reductase, no gene assigned.
- FADH2(2-) + 2 Generic ferrioxamine-Fe-III → FAD + 2 iron(2+) + 2 Ferroxamine minus Fe(3) + 2 hydron in the cytosol. Ferroxamine reductase, encoded by BPCIENNM_04458.
- FADH2(2-) + 2 Fe(III)hydroxamate → FAD + 2 iron(2+) + 2 Fe(III)hydoxamate, unloaded + 2 hydron in the cytosol. Fe(III)hydroxamate reductase, no gene assigned.
- 2 Coprogen + FADH2(2-) → 2 Coprogen unloaded (no Fe(III)) + FAD + 2 iron(2+) + 2 hydron in the cytosol. Coprogen(Fe(III)) reductase, no gene assigned.
- FAD + palmitoyl-CoA(4-) ⇌ FADH2(2-) + (E)-hexadec-2-enoyl-CoA(4-) in the cytosol. Acyl-CoA dehydrogenase (hexadecanoyl-CoA), encoded by BPCIENNM_04117.
- FAD + stearoyl-CoA(4-) ⇌ FADH2(2-) + trans-2-octadecenoyl-CoA(4-) in the cytosol. Acyl-CoA dehydrogenase (octadecanoyl-CoA), encoded by BPCIENNM_04117.
- lauroyl-CoA(4-) + FAD ⇌ trans-dodec-2-enoyl-CoA(4-) + FADH2(2-) in the cytosol. Acyl-CoA dehydrogenase (dodecanoyl-CoA), encoded by BPCIENNM_04117.
- FAD + octanoyl-CoA(4-) ⇌ FADH2(2-) + trans-oct-2-enoyl-CoA(4-) in the cytosol. Acyl-CoA dehydrogenase (octanoyl-CoA), encoded by BPCIENNM_04117.
- FAD + hexanoyl-CoA(4-) ⇌ FADH2(2-) + trans-hex-2-enoyl-CoA(4-) in the cytosol. Acyl-CoA dehydrogenase (hexanoyl-CoA), encoded by BPCIENNM_04117.
- decanoyl-CoA(4-) + FAD ⇌ trans-dec-2-enoyl-CoA(4-) + FADH2(2-) in the cytosol. Acyl-CoA dehydrogenase (decanoyl-CoA), encoded by BPCIENNM_04117.
- FAD + myristoyl-CoA(4-) ⇌ FADH2(2-) + trans-tetradec-2-enoyl-CoA(4-) in the cytosol. Acyl-CoA dehydrogenase (tetradecanoyl-CoA), encoded by BPCIENNM_04117.
- crotonoyl-CoA(4-) + FADH2(2-) → butyryl-CoA(4-) + FAD in the cytosol. Acyl-CoA dehydrogenase (butanoyl-CoA), encoded by BPCIENNM_02467.
- butyryl-CoA(4-) + FAD → crotonoyl-CoA(4-) + FADH2(2-) in the cytosol. Acyl-CoA dehydrogenase (butanoyl-CoA), encoded by BPCIENNM_04117.
- H2O + Octadecanoyl-phosphate (n-C18:0) → 2 hydron + octadecanoate + phosphate in the cytosol. Acylphosphatase (C18:0), encoded by BPCIENNM_03318.
- 2-Acyl-sn-glycero-3-phosphoglycerol (n-C18:0) + ATP(4-) + octadecanoate → adenosine 5'-monophosphate(2-) + Phosphatidylglycerol (dioctadecanoyl, n-C18:0) + diphosphate(3-) in the cytosol. 2-acyl-glycerophospho-glycerol acyltransferase (n-C18:0), encoded by BPCIENNM_01146.
- CDP-1,2-ditetradec-7-enoylglycerol + sn-glycerol 3-phosphate(2-) → cytidine 5'-monophosphate(2-) + hydron + Phosphatidylglycerophosphate (ditetradec-7-enoyl, n-C14:1) in the cytosol. Phosphatidylglycerol synthase (n-C14:1), encoded by BPCIENNM_02232.
- H2O + Phosphatidylglycerophosphate (ditetradec-7-enoyl, n-C14:1) → Phosphatidylglycerol (ditetradec-7-enoyl, n-C14:1) + phosphate in the cytosol. Phosphatidylglycerol phosphate phosphatase (n-C14:1), encoded by BPCIENNM_03939 or BPCIENNM_02915.
- CDP-1,2-ditetradec-7-enoylglycerol + L-serine → cytidine 5'-monophosphate(2-) + hydron + Phosphatidylserine (ditetradec-7-enoyl, n-C14:1) in the cytosol. Phosphatidylserine syntase (n-C14:1), encoded by BPCIENNM_01374.
- CDP-1,2-dioctadecanoylglycerol + L-serine → cytidine 5'-monophosphate(2-) + hydron + Phosphatidylserine (dioctadecanoyl, n-C18:0) in the cytosol. Phosphatidylserine syntase (n-C18:0), encoded by BPCIENNM_01374.
- CDP-1,2-dioctadecanoylglycerol + H2O → cytidine 5'-monophosphate(2-) + 2 hydron + 1,2-dioctadecanoyl-sn-glycerol 3-phosphate in the cytosol. CDP-Diacylglycerol pyrophostatase (n-C18:0), encoded by BPCIENNM_00294.
- H2O + 1,2-dioctadecanoyl-sn-glycerol 3-phosphate → 1,2-dioctadecanoyl-sn-glycerol + phosphate in the cytosol. Phosphatidate phosphatase (n-C18:0), encoded by BPCIENNM_02915.
- 1,2-dioctadecanoyl-sn-glycerol + ATP(4-) → ADP(3-) + hydron + 1,2-dioctadecanoyl-sn-glycerol 3-phosphate in the cytosol. Diacylglycerol kinase (n-C18:0), encoded by BPCIENNM_04838.
- CDP-1,2-ditetradecanoylglycerol + H2O → cytidine 5'-monophosphate(2-) + 2 hydron + 1,2-dimyrsitoylphosphatidate(2-) in the cytosol. CDP-Diacylglycerol pyrophostatase (n-C14:0), encoded by BPCIENNM_00294.
- CDP-1,2-ditetradecanoylglycerol + sn-glycerol 3-phosphate(2-) → cytidine 5'-monophosphate(2-) + hydron + Phosphatidylglycerophosphate (ditetradecanoyl, n-C14:0) in the cytosol. Phosphatidylglycerol synthase (n-C14:0), encoded by BPCIENNM_02232.
- H2O + Phosphatidylglycerophosphate (ditetradecanoyl, n-C14:0) → Phosphatidylglycerol (ditetradecanoyl, n-C14:0) + phosphate in the cytosol. Phosphatidylglycerol phosphate phosphatase (n-C14:0), encoded by BPCIENNM_03939 or BPCIENNM_02915.
- lipid X(2-) + UDP-2,3-bis(3-hydroxytetradecanoyl)glucosamine → hydron + 2,3,2',3'-tetrakis(3-hydroxytetradecanoyl)-alpha-D-glucosaminyl-1,6-beta-D-glucosamine 1-phosphate(2-) + UDP(3-) in the cytosol. Lipid A disaccaride synthase, encoded by BPCIENNM_04186.
- (R)-3-Hydroxytetradecanoyl-[acyl-carrier protein] → H2O + Trans-Tetradec-2-enoyl-[acyl-carrier protein] in the cytosol. 3-hydroxyacyl-[acyl-carrier-protein] dehydratase (n-C14:0), encoded by BPCIENNM_03332 or BPCIENNM_04188.
- CDP-1,2-dioctadec-11-enoylglycerol + sn-glycerol 3-phosphate(2-) → cytidine 5'-monophosphate(2-) + hydron + Phosphatidylglycerophosphate (dioctadec-11-enoyl, n-C18:1) in the cytosol. Phosphatidylglycerol synthase (n-C18:1), encoded by BPCIENNM_02232.
- H2O + Phosphatidylglycerophosphate (dioctadec-11-enoyl, n-C18:1) → Phosphatidylglycerol (dioctadec-11-enoyl, n-C18:1) + phosphate in the cytosol. Phosphatidylglycerol phosphate phosphatase (n-C18:1), encoded by BPCIENNM_02915 or BPCIENNM_03939.
- 2-Acyl-sn-glycero-3-phosphoglycerol (n-C18:1) + Phosphatidylglycerol (dioctadec-11-enoyl, n-C18:1) → Acyl phosphatidylglycerol (n-C18:1) + sn-glycero-3-phosphoglycerol(1-) in the cytosol. Lysophospholipase L2 (acyltransferase, 2-acyl-glycerophosphoglycerol, n-C18:1), encoded by BPCIENNM_00198.
- 2-Acyl-sn-glycero-3-phosphoethanolamine (n-C18:1) + Phosphatidylglycerol (dioctadec-11-enoyl, n-C18:1) → Acyl phosphatidylglycerol (n-C18:1) + glycerophosphatidylethanolamine in the cytosol. Lysophospholipase L2 (acyltransferase, 2-acyl-glycerophosphoethanolamine, n-C18:1), encoded by BPCIENNM_00198.
- 2 (S)-S-adenosyl-L-methionine + Phosphatidylglycerol (dioctadec-11-enoyl, n-C18:1) → 2 S-adenosyl-L-homocysteine zwitterion + Cyclopropane phosphatidylglycerol (dioctadec-11,12-cyclo-anoyl, n-C18:0 cyclo) + 2 hydron in the cytosol. Cyclopropane fatty acid synthase (Phosphatidylglycerol, n-C18:0), encoded by BPCIENNM_02501.
- CDP-1,2-dioctadec-11-enoylglycerol + L-serine → cytidine 5'-monophosphate(2-) + hydron + Phosphatidylserine (dioctadec-11-enoyl, n-C18:1) in the cytosol. Phosphatidylserine syntase (n-C18:1), encoded by BPCIENNM_01374.
- GDP(3-) + Glutaredoxin (reduced) → dGDP(3-) + Glutaredoxin (oxidized) + H2O in the cytosol. Ribonucleoside-diphosphate reductase (GDP) (glutaredoxin), encoded by (BPCIENNM_03440 and BPCIENNM_01316 and BPCIENNM_01315) or (BPCIENNM_01316 and BPCIENNM_01315 and BPCIENNM_03168) or (BPCIENNM_01316 and BPCIENNM_01315 and BPCIENNM_02510) or (BPCIENNM_01316 and BPCIENNM_01315 and BPCIENNM_05020).
- CDP-1,2-dihexadec-9-enoylglycerol + L-serine → cytidine 5'-monophosphate(2-) + hydron + Phosphatidylserine (dihexadec-9-enoyl, n-C16:1) in the cytosol. Phosphatidylserine syntase (n-C16:1), encoded by BPCIENNM_01374.
- CDP-1,2-dihexadec-9-enoylglycerol + sn-glycerol 3-phosphate(2-) → cytidine 5'-monophosphate(2-) + hydron + Phosphatidylglycerophosphate (dihexadec-9-enoyl, n-C16:1) in the cytosol. Phosphatidylglycerol synthase (n-C16:1), encoded by BPCIENNM_02232.
- H2O + Phosphatidylglycerophosphate (dihexadec-9-enoyl, n-C16:1) → Phosphatidylglycerol (dihexadec-9-enoyl, n-C16:1) + phosphate in the cytosol. Phosphatidylglycerol phosphate phosphatase (n-C16:1), encoded by BPCIENNM_03939 or BPCIENNM_02915.
- butane-1-sulfonate + FMNH2(2-) + dioxygen → butanal + FMN + H2O + hydron + sulfite in the cytosol. FMNH2-dependent monooxygenase (butanesulfonate), encoded by BPCIENNM_03353.
- 2 Fe(III)hydroxamate + FMNH2(2-) → 2 iron(2+) + 2 Fe(III)hydoxamate, unloaded + FMN + 2 hydron in the cytosol. Fe(III)hydroxamate reductase, no gene assigned.
- FMNH2(2-) + dioxygen + sulfonatoacetate → FMN + glyoxylate + H2O + hydron + sulfite in the cytosol. FMNH2-dependent monooxygenase (sulfoacetate), encoded by BPCIENNM_03353.
- 2 Ferrichrome + FMNH2(2-) → 2 iron(2+) + 2 Ferrichrome minus Fe(III) + FMN + 2 hydron in the cytosol. Ferrichrome reductase, no gene assigned.
- 2 Aerobactin + FMNH2(2-) → 2 aerobactinate(3-) + 2 iron(2+) + FMN + 2 hydron in the cytosol. Aerobactin reductase, no gene assigned.
- 2 Generic ferrioxamine-Fe-III + FMNH2(2-) → 2 iron(2+) + 2 Ferroxamine minus Fe(3) + FMN + 2 hydron in the cytosol. Ferroxamine reductase, encoded by BPCIENNM_04458.
- 2 Fe-enterobactin + FMNH2(2-) → 2 enterobactin + 2 iron(2+) + FMN + 2 hydron in the cytosol. Fe-enterobactin reduction (Fe(III)-unloading), no gene assigned.
- FMNH2(2-) + methanesulfonate + dioxygen → formaldehyde + FMN + H2O + hydron + sulfite in the cytosol. FMNH2-dependent monooxygenase (methanesulfonate), encoded by BPCIENNM_03353.
- 2 Coprogen + FMNH2(2-) → 2 Coprogen unloaded (no Fe(III)) + 2 iron(2+) + FMN + 2 hydron in the cytosol. Coprogen(Fe(III)) reductase, no gene assigned.
- Dihydroneopterin ⇌ 2-amino-6-(hydroxymethyl)-7,8-dihydropteridin-4-ol + (Z)-1,2-ethenediol in the cytosol. Dihydroneopterin aldolase reversible, encoded by BPCIENNM_00845.
- CDP-1,2-didodecanoylglycerol + H2O → cytidine 5'-monophosphate(2-) + 2 hydron + 1,2-didodecanoyl-sn-glycerol 3-phosphate in the cytosol. CDP-Diacylglycerol pyrophostatase (n-C12:0), encoded by BPCIENNM_00294.
- CDP-1,2-didodecanoylglycerol + L-serine → cytidine 5'-monophosphate(2-) + hydron + Phosphatidylserine (didodecanoyl, n-C12:0) in the cytosol. Phosphatidylserine syntase (n-C12:0), encoded by BPCIENNM_01374.
- sn-glycerol 3-phosphate(2-) + Octadecanoyl-phosphate (n-C18:1) → 1-octadec-11-enoyl-sn-glycerol 3-phosphate + hydron + phosphate in the cytosol. Acyl-phosphate:glycerol-3-phosphate acyltransferase (C18:1), encoded by BPCIENNM_00844.
- H2O + Octadecanoyl-phosphate (n-C18:1) → 2 hydron + oleate + phosphate in the cytosol. Acylphosphatase (C18:1), encoded by BPCIENNM_03318.
- 2-Acyl-sn-glycero-3-phosphoglycerol (n-C18:1) + ATP(4-) + oleate → adenosine 5'-monophosphate(2-) + Phosphatidylglycerol (dioctadec-11-enoyl, n-C18:1) + diphosphate(3-) in the cytosol. 2-acyl-glycerophospho-glycerol acyltransferase (n-C18:1), encoded by BPCIENNM_01146.
- 2-Acyl-sn-glycero-3-phosphoethanolamine (n-C18:1) + ATP(4-) + oleate → adenosine 5'-monophosphate(2-) + Phosphatidylethanolamine (dioctadec-11-enoyl, n-C18:1) + diphosphate(3-) in the cytosol. 2-acyl-glycerophospho-ethanolamine acyltransferase (n-C18:1), encoded by BPCIENNM_01146.
- L-methionine (S)-S-oxide + Reduced thioredoxin → H2O + L-methionine + Oxidized thioredoxin in the cytosol. L-methionine-S-oxide reductase, encoded by (BPCIENNM_01377 and BPCIENNM_04584) or (BPCIENNM_00148 and BPCIENNM_04584) or (BPCIENNM_04950 and BPCIENNM_01377) or (BPCIENNM_04950 and BPCIENNM_00148).
- L-methionine (R)-S-oxide + Reduced thioredoxin → H2O + L-methionine + Oxidized thioredoxin in the cytosol. L-methionine-R-sulfoxide reductase, encoded by (BPCIENNM_01377 and BPCIENNM_02382) or (BPCIENNM_00148 and BPCIENNM_02382) or (BPCIENNM_02328 and BPCIENNM_00148) or (BPCIENNM_02328 and BPCIENNM_01377).
- GDP(3-) + Reduced thioredoxin → dGDP(3-) + H2O + Oxidized thioredoxin in the cytosol. Ribonucleoside-diphosphate reductase (GDP), encoded by (BPCIENNM_00148 and BPCIENNM_01765 and BPCIENNM_01764) or (BPCIENNM_01377 and BPCIENNM_01765 and BPCIENNM_01764).
- hydrogen peroxide + Reduced thioredoxin → 2 H2O + Oxidized thioredoxin in the cytosol. Hydrogen peroxide reductase (thioredoxin), encoded by (BPCIENNM_00148 and BPCIENNM_01537) or BPCIENNM_02451 or (BPCIENNM_01377 and BPCIENNM_01537).
- Fused thiol:disulfide interchange protein (oxidized) + Reduced thioredoxin → Fused thiol:disulfide interchange protein (reduced) + Oxidized thioredoxin in the cytosol. DsbD reductase, encoded by (BPCIENNM_01377 and BPCIENNM_04677) or (BPCIENNM_00148 and BPCIENNM_04677).
- 2-trans,6-trans-farnesyl diphosphate(3-) + H2O + ferroheme b(2-) → ferroheme o(2-) + diphosphate(3-) in the cytosol. Heme O synthase, encoded by BPCIENNM_03926.
- chorismate(2-) → isochorismate(2-) in the cytosol. isochorismate synthase, encoded by BPCIENNM_03739.
- 7,8-dihydroneopterin 3'-phosphate(2-) + H2O → Dihydroneopterin + phosphate in the cytosol. Dihydroneopterin monophosphate dephosphorylase, no gene assigned.
- Dihydroneopterin ⇌ 7,8-dihydromonapterin in the cytosol. Dihydroneopterin epimerase, encoded by BPCIENNM_00845.
- hydrogen cyanide + Thiosulfate → hydron + sulfite + thiocyanate in the cytosol. Cyanide sulfurtransferase, encoded by BPCIENNM_00451 or BPCIENNM_01323 or BPCIENNM_01492.
- GDP-alpha-D-mannose(2-) → Ecoli_panGEMs__gdpofuc_DUP1 + H2O in the cytosol. GDP-D-mannose dehydratase, encoded by BPCIENNM_02026.
- Ecoli_panGEMs__gdpofuc_DUP1 → GDP-4-dehydro-6-deoxy-alpha-D-mannose(2-) in the cytosol. GDP-4-dehydro-6-deoxy-D-mannose epimerase, encoded by BPCIENNM_02027.
- L-glutamine + H2O → L-glutamate(1-) + ammonium in the cytosol. glutaminase, encoded by BPCIENNM_03870 or BPCIENNM_02620.
- dTDP-4-dehydro-6-deoxy-alpha-D-glucose(2-) + L-glutamate(1-) → 2-oxoglutarate(2-) + DTDP-4-amino-4,6-dideoxy-D-galactose in the cytosol. DTDP-4-amino-4,6-dideoxy-D-glucose transaminase, encoded by BPCIENNM_00158.
- L-ascorbate-6-phosphate + H2O → 3-dehydro-L-gulonate 6-phosphate + hydron in the cytosol. L-ascorbate 6-phosphate lactonase, encoded by BPCIENNM_04618.
- H2O + hydrogenphosphite → dihydrogen + phosphate in the periplasm. Phosphonate hydrogenase (periplasm), encoded by BPCIENNM_03973.
- hydrogen cyanide + Thiosulfate → hydron + sulfite + thiocyanate in the periplasm. Cyanide sulfurtransferase (periplasmic), encoded by BPCIENNM_02884.
- 2 hydron + 2 superoxide → hydrogen peroxide + dioxygen in the periplasm. superoxide dismutase (EC 1.15.1.1), encoded by BPCIENNM_02519.
- Core oligosaccharide lipid A + hydron + hexadecanoate → H2O + Hepta-acylated core oligosaccharide lipid A (E. coli) in the extracellular space. Core oligosaccharide lipid A:hexadecanoate transferase (n-C16:0) (extracellular membrane), encoded by BPCIENNM_03709.
- hydron + hexadecanoate + (Kdo)2-lipid A(6-) (E. coli) → H2O + Hepta-acylated KDO(2)-lipid (A) in the extracellular space. Lipid A:hexadecanoate transferase (n-C16:0) (extracellular membrane), encoded by BPCIENNM_03709.
- 2 alpha-D-FucNAc4-(1->4)-beta-D-ManNAcA-(1->4)-D-GlcNAc-undecaprenyl diphosphate(3-) → (enterobacterial common antigen)x2 undecaprenyl-diphosphate + hydron + ditrans,polycis-undecaprenyl diphosphate(3-) in the periplasm. Enterobacterial common antigen polymerase (periplasm), encoded by BPCIENNM_00152 and BPCIENNM_00161.
- (enterobacterial common antigen)x2 undecaprenyl-diphosphate + alpha-D-FucNAc4-(1->4)-beta-D-ManNAcA-(1->4)-D-GlcNAc-undecaprenyl diphosphate(3-) → (enterobacterial common antigen)x3 undecaprenyl-diphosphate + hydron + ditrans,polycis-undecaprenyl diphosphate(3-) in the periplasm. Enterobacterial common antigen polymerase (periplasm), encoded by BPCIENNM_00152 and BPCIENNM_00161.
- (enterobacterial common antigen)x3 undecaprenyl-diphosphate + alpha-D-FucNAc4-(1->4)-beta-D-ManNAcA-(1->4)-D-GlcNAc-undecaprenyl diphosphate(3-) → (enterobacterial common antigen)x4 undecaprenyl-diphosphate + hydron + ditrans,polycis-undecaprenyl diphosphate(3-) in the periplasm. Enterobacterial common antigen polymerase (periplasm), encoded by BPCIENNM_00152 and BPCIENNM_00161.
- Core oligosaccharide lipid A + (enterobacterial common antigen)x4 undecaprenyl-diphosphate → (enterobacterial common antigen)x4 core oligosaccharide lipid A + hydron + ditrans,polycis-undecaprenyl diphosphate(3-) in the periplasm. Enterobacterial common antigen (x4) O-antigen ligase (periplasm), encoded by GAP.
- Core oligosaccharide lipid A + ditrans,polycis-undecaprenyl diphosphate(3-) → Core oligosaccharide lipid A diphosphate + ditrans,polycis-undecaprenyl phosphate(2-) in the periplasm. Lipid A core kinase (periplasm), encoded by BPCIENNM_01820.
- 2 Fe(III)hydroxamate + 1,5-dihydroriboflavin → 2 iron(2+) + 2 Fe(III)hydoxamate, unloaded + 2 hydron + riboflavin in the cytosol. Fe(III)hydroxamate reductase, no gene assigned.
- 2 Fe-enterobactin + 1,5-dihydroriboflavin → 2 enterobactin + 2 iron(2+) + 2 hydron + riboflavin in the cytosol. Fe-enterobactin reduction (Fe(III)-unloading), no gene assigned.
- Core oligosaccharide lipid A + Undecaprenyl phosphate-4-amino-4-deoxy-L-arabinose → 4-Amino-4-deoxy-L-arabinose modified core oligosaccharide lipid A + ditrans,polycis-undecaprenyl phosphate(2-) in the periplasm. 4-amino-4-deoxy-L-arabinotransferase (LPS lipid A modification, periplasmic face of membrane)), encoded by BPCIENNM_01743.
- N-Acetyl-D-glucosamine(anhydrous)N-Acetylmuramyl-tetrapeptide + H2O → L-alanine-D-glutamate-meso-2,6-diaminoheptanedioate-D-alanine + N-Acetyl-D-glucosamine(anhydrous)N-Acetylmuramic acid in the cytosol. N-Acetyl-D-glucosamine(anhydrous)N-Acetylmuramyl-tetrapeptide amidase, encoded by BPCIENNM_04257.
- L-alanine-D-glutamate-meso-2,6-diaminoheptanedioate-D-alanine + H2O → L-alanine-D-glutamate-meso-2,6-diaminoheptanedioate + D-alanine in the cytosol. Tetrapeptide L,D-carboxypeptidase, encoded by BPCIENNM_03062.
- L-alanine-D-glutamate-meso-2,6-diaminoheptanedioate + H2O → meso-2,6-diaminopimelic acid dizwitterion + L-alanyl-D-glutamate(1-) in the cytosol. L-alanyl-gamma-D-glutamyl-meso-diaminopimelate hydrolase, encoded by BPCIENNM_02866.
- L-alanine-D-glutamate-meso-2,6-diaminoheptanedioate + ATP(4-) + UDP-N-acetyl-alpha-D-muramate(3-) → ADP(3-) + hydron + phosphate + UDP-N-acetyl-alpha-D-muramoyl-L-alanyl-D-gamma-glutamyl-meso-2,6-diaminoheptanedioate(4-) in the cytosol. UDP-N-acetylmuramate:L-alanyl-gamma-D-glutamyl-meso-diaminopimelate ligase, encoded by BPCIENNM_04572.
- D-alanine + FAD + H2O → FADH2(2-) + ammonium + pyruvate in the cytosol. D-Amino acid dehydrogenase, encoded by BPCIENNM_03066.
- L-alanine-D-glutamate-meso-2,6-diaminoheptanedioate-D-alanine + ATP(4-) + UDP-N-acetyl-alpha-D-muramate(3-) → ADP(3-) + hydron + phosphate + UDP-N-acetylmuramoyl-L-alanyl-D-gamma-glutamyl-meso-2,6-diaminopimelate-D-alanine in the cytosol. UDP-N-acetylmuramate:L-alanyl-gamma-D-glutamyl-meso-diaminopimelate-D-alanine ligase, encoded by BPCIENNM_04572.
- H2O + UDP-N-acetylmuramoyl-L-alanyl-D-gamma-glutamyl-meso-2,6-diaminopimelate-D-alanine → D-alanine + UDP-N-acetyl-alpha-D-muramoyl-L-alanyl-D-gamma-glutamyl-meso-2,6-diaminoheptanedioate(4-) in the cytosol. UDP-N-acetylmuramoyl-L-alanyl-D-gamma-glutamyl-meso-2,6-diaminopimelate-D-alanine L,D-carboxypeptidase, encoded by BPCIENNM_03062.
- N-Acetyl-D-glucosamine(anhydrous)N-Acetylmuramic acid + H2O → N-acetyl-D-glucosamine + 1,6-anhydro-N-acetyl-beta-muramate in the cytosol. N-Acetyl-D-glucosamine(anhydrous)N-Acetylmuramyl beta -1,4-N-acetylglucosaminidase, encoded by BPCIENNM_03126.
- 2,3-diaminopropionate + H2O → 2 ammonium + pyruvate in the cytosol. 2,3-diaminopropionate amonnia lyase, encoded by BPCIENNM_01100.
- 2 Aerobactin + 1,5-dihydroriboflavin → 2 aerobactinate(3-) + 2 iron(2+) + 2 hydron + riboflavin in the cytosol. Aerobactin reductase, no gene assigned.
- 2 Generic ferrioxamine-Fe-III + 1,5-dihydroriboflavin → 2 iron(2+) + 2 Ferroxamine minus Fe(3) + 2 hydron + riboflavin in the cytosol. Ferroxamine reductase, encoded by BPCIENNM_04458.
- 2 Ferrichrome + 1,5-dihydroriboflavin → 2 iron(2+) + 2 Ferrichrome minus Fe(III) + 2 hydron + riboflavin in the cytosol. Ferrichrome reductase, no gene assigned.
- 2 Coprogen + 1,5-dihydroriboflavin → 2 Coprogen unloaded (no Fe(III)) + 2 iron(2+) + 2 hydron + riboflavin in the cytosol. Coprogen(Fe(III)) reductase, no gene assigned.
- 1,4-alpha-D-glucan → Maltohexaose in the cytosol. Alpha-amylase, encoded by BPCIENNM_02217.
- 1,4-alpha-D-glucan → Maltohexaose in the periplasm. Alpha-amylase (periplasm), encoded by BPCIENNM_04970.
- N-Acetyl-D-glucosamine(anhydrous)N-Acetylmuramyl-tetrapeptide + H2O → D-alanine + N-Acetyl-D-glucosamine(anhydrous)N-Acetylmuramyl-tripeptide in the cytosol. N-Acetyl-D-glucosamine(anhydrous)N-Acetylmuramyl-tetrapeptide L,D-carboxypeptidase, encoded by BPCIENNM_03062.
- N-Acetyl-D-glucosamine(anhydrous)N-Acetylmuramyl-tripeptide + H2O → L-alanine-D-glutamate-meso-2,6-diaminoheptanedioate + N-Acetyl-D-glucosamine(anhydrous)N-Acetylmuramic acid in the cytosol. N-Acetyl-D-glucosamine(anhydrous)N-Acetylmuramyl-tripeptide amidase, encoded by BPCIENNM_04257.
- N-Acetyl-D-glucosamine(anhydrous)N-Acetylmuramyl-tripeptide + H2O → N-acetyl-D-glucosamine + 1,6-anhydrous-N-Acetylmuramyl-tripeptide in the cytosol. N-Acetyl-D-glucosamine(anhydrous)N-Acetylmuramyl-tripeptide beta -1,4-N-acetylglucosaminidase, encoded by BPCIENNM_03126.
- 1,6-anhydrous-N-Acetylmuramyl-tripeptide + H2O → L-alanine-D-glutamate-meso-2,6-diaminoheptanedioate + 1,6-anhydro-N-acetyl-beta-muramate in the cytosol. Anhydrous-N-Acetylmuramyl-tripeptide amidase, encoded by BPCIENNM_04257.
- ATP(4-) + H2O + selanide → adenosine 5'-monophosphate(2-) + phosphate + Selenophosphate in the cytosol. Selenophosphate synthase, encoded by BPCIENNM_02397.
- Ecoli_panGEMs__C16638 + H2O + Selenophosphate → 2 phosphate + Ecoli_panGEMs__sectrna in the cytosol. selenophosphate:O-phospho-L-seryl-tRNASec selenium transferase, encoded by BPCIENNM_04996.
- ditrans,polycis-undecaprenyl phosphate(2-) + UDP-4-deoxy-4-formamido-beta-L-arabinopyranose(2-) → Undecaprenyl phosphate-4-amino-4-formyl-L-arabinose + UDP(3-) in the cytosol. Undecaprenyl phosphate-L-Ara4FN transferase, encoded by BPCIENNM_01746.
- H2O + Undecaprenyl phosphate-4-amino-4-formyl-L-arabinose → formate + Undecaprenyl phosphate-4-amino-4-deoxy-L-arabinose in the cytosol. Undecaprenyl phosphate-L-Ara4FN formylase, encoded by BPCIENNM_01744.
- ADP-L-glycero-beta-D-manno-heptose(2-) + heptosyl-(KDO)2-lipid A(6-) → ADP(3-) + hydron + Heptosyl-heptosyl-kdo2-lipidA in the cytosol. Heptosyltransferase II (LPS core synthesis), encoded by BPCIENNM_05030.
- ATP(4-) + Heptosyl-heptosyl-kdo2-lipidA → ADP(3-) + hydron + Phospho-heptosyl-heptosyl-kdo2-lipidA in the cytosol. LPS heptose kinase I (LPS core synthesis), encoded by BPCIENNM_05037.
- ADP-L-glycero-beta-D-manno-heptose(2-) + Phospho-heptosyl-heptosyl-kdo2-lipidA → ADP(3-) + hydron + Heptosyl-phospho-heptosyl-heptosyl-kdo2-lipidA in the cytosol. Heptosyltransferase III (LPS core synthesis), encoded by BPCIENNM_05039.
- ATP(4-) + Heptosyl-phospho-heptosyl-heptosyl-kdo2-lipidA → ADP(3-) + hydron + Phospho-heptosyl-phospho-heptosyl-heptosyl-kdo2-lipidA in the cytosol. LPS heptose kinase II (LPS core synthesis), encoded by GAP.
- CMP-3-deoxy-beta-D-manno-octulosonate(2-) + Phospho-heptosyl-phospho-heptosyl-heptosyl-kdo2-lipidA → cytidine 5'-monophosphate(2-) + hydron + Kdo-phospho-heptosyl-phospho-heptosyl-heptosyl-kdo2-lipidA in the cytosol. 3-deoxy-D-manno-octulosonic acid transferase III (LPS core biosynthesis), encoded by GAP.
- dTDP-6-deoxy-beta-L-mannose(2-) + Kdo-phospho-heptosyl-phospho-heptosyl-heptosyl-kdo2-lipidA → dTDP(3-) + hydron + Inner core oligosaccharide lipid A (E coli) in the cytosol. Rhamnosyltransferase I (LPS core biosynthesis), encoded by GAP.
- Inner core oligosaccharide lipid A (E coli) + UDP-alpha-D-glucose(2-) → Glucosyl-inner core oligosaccharide lipid A + hydron + UDP(3-) in the cytosol. Glucosyltransferase I (LPS core synthesis), encoded by BPCIENNM_05038.
- Glucosyl-inner core oligosaccharide lipid A + UDP-alpha-D-glucose(2-) → Galactosyl-glucosyl-inner core oligosaccharide lipid A + hydron + UDP(3-) in the cytosol. Galactosyltransferase I (LPS core synthesis), encoded by GAP.
- Galactosyl-glucosyl-inner core oligosaccharide lipid A + UDP-alpha-D-glucose(2-) → Glucosyl-galactosyl-glucosyl-inner core oligosaccharide lipid A + hydron + UDP(3-) in the cytosol. Glucosyltransferase II (LPS core synthesis), encoded by GAP.
- Glucosyl-galactosyl-glucosyl-inner core oligosaccharide lipid A + UDP-alpha-D-glucose(2-) → Glucosyl-glucosyl-galactosyl-glucosyl-inner core oligosaccharide lipid A + hydron + UDP(3-) in the cytosol. Glucosyltransferase III (LPS core synthesis), encoded by GAP.
- ADP-L-glycero-beta-D-manno-heptose(2-) + Glucosyl-glucosyl-galactosyl-glucosyl-inner core oligosaccharide lipid A → ADP(3-) + Core oligosaccharide lipid A + hydron in the cytosol. Heptosyltransferase IV (LPS core synthesis), encoded by GAP.
- ATP(4-) + H2O → ADP(3-) + hydron + phosphate in the cytosol. ATP maintenance requirement, encoded by BPCIENNM_03682 or BPCIENNM_04649.
- ATP(4-) + 2-formamido-N(1)-(5-O-phosphonato-beta-D-ribosyl)acetamidine → ADP(3-) + 5-amino-1-(5-phospho-D-ribosyl)imidazole + 2 hydron + phosphate in the cytosol. Phosphoribosylaminoimidazole synthase, encoded by BPCIENNM_01515.
- 5-amino-1-(5-phospho-D-ribosyl)imidazole + ATP(4-) + hydrogencarbonate → 5-carboxylatoamino-1-(5-O-phosphonato-D-ribosyl)imidazole(3-) + ADP(3-) + hydron + phosphate in the cytosol. Phosphoribosylaminoimidazole carboxylase, encoded by BPCIENNM_03831.
- H2O + Phosphatidylethanolamine (ditetradecanoyl, n-C14:0) → PE(0:0/14:0) + hydron + tetradecanoate in the periplasm. Phospholipase A1 (phosphatidylethanolamine, n-C14:0) (periplasm), encoded by BPCIENNM_00194.
- H2O + Phosphatidylethanolamine (dihexadec-9enoyl, n-C16:1) → 2-Acyl-sn-glycero-3-phosphoethanolamine (n-C16:1) + hydron + palmitoleate in the periplasm. Phospholipase A1 (phosphatidylethanolamine, n-C16:1) (periplasm), encoded by BPCIENNM_00194.
- 2-Acyl-sn-glycero-3-phosphoglycerol (n-C16:1) + H2O → sn-glycero-3-phosphoglycerol(1-) + hydron + palmitoleate in the cytosol. Lysophospholipase L2 (2-acylglycerophosphoglycerol, n-C16:1), encoded by BPCIENNM_00198.
- 2-Acyl-sn-glycero-3-phosphoglycerol (n-C18:1) + H2O → sn-glycero-3-phosphoglycerol(1-) + hydron + oleate in the cytosol. Lysophospholipase L2 (2-acylglycerophosphoglycerol, n-C18:1), encoded by BPCIENNM_00198.
- 2-Acyl-sn-glycero-3-phosphoethanolamine (n-C14:1) + H2O → glycerophosphatidylethanolamine + hydron + myristoleate in the cytosol. Lysophospholipase L2 (2-acylglycerophosphoethanolamine, n-C14:1), encoded by BPCIENNM_00198.
- 2-Acyl-sn-glycero-3-phosphoethanolamine (n-C16:1) + H2O → glycerophosphatidylethanolamine + hydron + palmitoleate in the cytosol. Lysophospholipase L2 (2-acylglycerophosphoethanolamine, n-C16:1), encoded by BPCIENNM_00198.
- 2-Acyl-sn-glycero-3-phosphoethanolamine (n-C18:1) + H2O → glycerophosphatidylethanolamine + hydron + oleate in the cytosol. Lysophospholipase L2 (2-acylglycerophosphoethanolamine, n-C18:1), encoded by BPCIENNM_00198.
- 2-Acyl-sn-glycero-3-phosphoglycerol (n-C18:0) + H2O → sn-glycero-3-phosphoglycerol(1-) + hydron + octadecanoate in the cytosol. Lysophospholipase L2 (2-acylglycerophosphoglycerol, n-C18:0), encoded by BPCIENNM_00198.
- 2-Acyl-sn-glycero-3-phosphoglycerol (n-C14:1) + H2O → sn-glycero-3-phosphoglycerol(1-) + hydron + myristoleate in the cytosol. Lysophospholipase L2 (2-acylglycerophosphoglycerol, n-C14:1), encoded by BPCIENNM_00198.
- H2O + Phosphatidylethanolamine (didodecanoyl, n-C12:0) → 2-Acyl-sn-glycero-3-phosphoethanolamine (n-C12:0) + dodecanoate + hydron in the periplasm. Phospholipase A1 (phosphatidylethanolamine, n-C12:0) (periplasm), encoded by BPCIENNM_00194.
- Applipoprotein + 1,2-dihexadecanoyl-sn-glycero-3-phosphoethanolamine zwitterion → 2-hexadecanoyl-sn-glycero-3-phosphoethanolamine zwitterion + Lipoprotein in the periplasm. Apolipoprotein N-acyltransferase (phosphatidylethanolamine, periplasm), encoded by BPCIENNM_02485 and BPCIENNM_03675.
- H2O + Phosphatidylethanolamine (dioctadec-11-enoyl, n-C18:1) → 2-Acyl-sn-glycero-3-phosphoethanolamine (n-C18:1) + hydron + oleate in the periplasm. Phospholipase A1 (phosphatidylethanolamine, n-C18:1) (periplasm), encoded by BPCIENNM_00194.
- H2O + Phosphatidylglycerophosphate (ditetradecanoyl, n-C14:0) → Phosphatidylglycerol (ditetradecanoyl, n-C14:0) + phosphate in the periplasm. Phosphatidylglycerol phosphate phosphatase (periplasm, n-C14:0), encoded by BPCIENNM_03939 or BPCIENNM_02915.
- H2O + Phosphatidylglycerol (ditetradecanoyl, n-C14:0) → 2-Acyl-sn-glycero-3-phosphoglycerol (n-C14:0) + hydron + tetradecanoate in the periplasm. Phospholipase A1 (phosphatidylglycerol, n-C14:0) (periplasm), encoded by BPCIENNM_00194.
- H2O + Phosphatidylglycerol (ditetradecanoyl, n-C14:0) → 1-tetradecanoyl-sn-glycero-3-phospho-(1'-sn-glycerol)(1-) + hydron + tetradecanoate in the periplasm. Phospholipase A2 (phosphatidylglycerol, n-C14:0) (periplasm), encoded by BPCIENNM_00194.
- 2 Phosphatidylglycerol (ditetradecanoyl, n-C14:0) ⇌ Cardiolipin (tetratetradecanoyl, n-C14:0) + glycerol in the periplasm. Cardiolipin synthase (periplasmic, n-C14:0), encoded by BPCIENNM_03001 or BPCIENNM_03548.
- Cardiolipin (tetratetradecanoyl, n-C14:0) + H2O → hydron + 1,2-dimyrsitoylphosphatidate(2-) + Phosphatidylglycerol (ditetradecanoyl, n-C14:0) in the periplasm. Cardiolipin hydrolase (periplasm, n-C14:0), no gene assigned.
- H2O + 1,2-dimyrsitoylphosphatidate(2-) → 1-tetradecanoyl-sn-glycerol 3-phosphate + hydron + tetradecanoate in the periplasm. Phospholipase A2 (phosphatidate, n-C14:0) (periplasm), encoded by BPCIENNM_00194.
- 1-tetradecanoyl-sn-glycerol 3-phosphate + H2O → sn-glycerol 3-phosphate(2-) + hydron + tetradecanoate in the periplasm. Lysophospholipase L1 (2-acylglycerophosphotidate, n-C14:0) (periplasm), encoded by BPCIENNM_03861.
- H2O + 1,2-dimyrsitoylphosphatidate(2-) → 2-tetradecanoyl-sn-glycerol 3-phosphate + tetradecanoate in the periplasm. Phospholipase A1 (phosphatidate, n-C14:0) (periplasm), encoded by BPCIENNM_00194.
- 2 Phosphatidylglycerol (dioctadecanoyl, n-C18:0) ⇌ Cardiolipin (tetraoctadecanoyl, n-C18:0) + glycerol in the periplasm. Cardiolipin synthase (periplasmic, n-C18:0), encoded by BPCIENNM_03001 or BPCIENNM_03548.
- Cardiolipin (tetraoctadecanoyl, n-C18:0) + H2O → hydron + 1,2-dioctadecanoyl-sn-glycerol 3-phosphate + Phosphatidylglycerol (dioctadecanoyl, n-C18:0) in the periplasm. Cardiolipin hydrolase (periplasm, n-C18:0), no gene assigned.
- H2O + 1,2-dioctadecanoyl-sn-glycerol 3-phosphate → 1,2-dioctadecanoyl-sn-glycerol + phosphate in the periplasm. Phosphatidate phosphatase (periplasmic, n-C18:0), encoded by BPCIENNM_02915.
- H2O + 1,2-dioctadecanoyl-sn-glycerol 3-phosphate → 1-stearoyl-sn-glycero-3-phosphate(2-) + hydron + octadecanoate in the periplasm. Phospholipase A2 (phosphatidate, n-C18:0) (periplasm), encoded by BPCIENNM_00194.
- H2O + 1,2-dioctadecanoyl-sn-glycerol 3-phosphate → 2-octadecanoyl-sn-glycerol 3-phosphate + octadecanoate in the periplasm. Phospholipase A1 (phosphatidate, n-C18:0) (periplasm), encoded by BPCIENNM_00194.
- H2O + Phosphatidylglycerol (dioctadecanoyl, n-C18:0) → 2-Acyl-sn-glycero-3-phosphoglycerol (n-C18:0) + hydron + octadecanoate in the periplasm. Phospholipase A1 (phosphatidylglycerol, n-C18:0) (periplasm), encoded by BPCIENNM_00194.
- H2O + Phosphatidylglycerol (dioctadecanoyl, n-C18:0) → 1-octadecanoyl-sn-glycero-3-phospho-(1'-sn-glycerol)(1-) + hydron + octadecanoate in the periplasm. Phospholipase A2 (phosphatidylglycerol, n-C18:0) (periplasm), encoded by BPCIENNM_00194.
- 2 Phosphatidylglycerol (dioctadec-11-enoyl, n-C18:1) ⇌ Cardiolipin (tetraoctadec-11-enoyl, n-C18:1) + glycerol in the periplasm. Cardiolipin synthase (periplasmic, n-C18:1), encoded by BPCIENNM_03001 or BPCIENNM_03548.
- Cardiolipin (tetraoctadec-11-enoyl, n-C18:1) + H2O → hydron + 1,2-dioctadec-11-enoyl-sn-glycerol 3-phosphate + Phosphatidylglycerol (dioctadec-11-enoyl, n-C18:1) in the periplasm. Cardiolipin hydrolase (periplasm, n-C18:1), no gene assigned.
- H2O + 1,2-dioctadec-11-enoyl-sn-glycerol 3-phosphate → 2-octadec-11-enoyl-sn-glycerol 3-phosphate + oleate in the periplasm. Phospholipase A1 (phosphatidate, n-C18:1) (periplasm), encoded by BPCIENNM_00194.
- H2O + 1,2-dioctadec-11-enoyl-sn-glycerol 3-phosphate → 1-octadec-11-enoyl-sn-glycerol 3-phosphate + hydron + oleate in the periplasm. Phospholipase A2 (phosphatidate, n-C18:1) (periplasm), encoded by BPCIENNM_00194.